A KEGG organism pathway
Organism: Pseudomonas fluorescens UK4 (Prokaryotes > Bacteria > other Gammaproteobacteria > Pseudomonas)
Projected from a reference pathway through KEGG orthologs, so not all of it need apply to this organism.

## Reaction sequence 1
1) beta-D-Glucose 6-phosphate => D-Glucono-1,5-lactone 6-phosphate. beta-D-Glucose 6-phosphate + NADP+ <=> D-Glucono-1,5-lactone 6-phosphate + NADPH + H+ (R02736, EC 1.1.1.363, 1.1.1.49). Catalysed by glucose-6-phosphate 1-dehydrogenase: HZ99_04130, HZ99_10255. Alternatively: beta-D-Glucose 6-phosphate + NAD+ <=> D-Glucono-1,5-lactone 6-phosphate + NADH + H+ (R10907, EC 1.1.1.363). Catalysed by glucose-6-phosphate 1-dehydrogenase: HZ99_04130, HZ99_10255.
2) D-Glucono-1,5-lactone 6-phosphate => 6-Phospho-D-gluconate. D-Glucono-1,5-lactone 6-phosphate + H2O <=> 6-Phospho-D-gluconate (R02035, EC 3.1.1.31). Catalysed by 6-phosphogluconolactonase: HZ99_10250; 6-phosphogluconolactonase: HZ99_01035.
3) 6-Phospho-D-gluconate => D-Ribulose 5-phosphate. 6-Phospho-D-gluconate + NADP+ <=> D-Ribulose 5-phosphate + CO2 + NADPH + H+ (R01528, EC 1.1.1.44). Catalysed by 6-phosphogluconate dehydrogenase: HZ99_04135. Alternatively: 6-Phospho-D-gluconate + NAD+ <=> D-Ribulose 5-phosphate + CO2 + NADH + H+ (R10221, EC 1.1.1.343). Catalysed by 6-phosphogluconate dehydrogenase: HZ99_04135.
4) D-Ribulose 5-phosphate <=> D-Xylulose 5-phosphate (R01529, EC 5.1.3.1). Catalysed by ribulose-phosphate 3-epimerase: HZ99_14670.
5) From the product of step 3: D-Ribulose 5-phosphate <=> D-Ribose 5-phosphate. D-Ribose 5-phosphate <=> D-Ribulose 5-phosphate (R01056, EC 5.3.1.6). Catalysed by ribose 5-phosphate isomerase A: HZ99_16185; ribose 5-phosphate isomerase B: HZ99_05250.
6) D-Ribose 5-phosphate + D-Xylulose 5-phosphate <=> Sedoheptulose 7-phosphate + D-Glyceraldehyde 3-phosphate. Sedoheptulose 7-phosphate + D-Glyceraldehyde 3-phosphate <=> D-Ribose 5-phosphate + D-Xylulose 5-phosphate (R01641, EC 2.2.1.1). Catalysed by transketolase: HZ99_15625.
7) Sedoheptulose 7-phosphate + D-Glyceraldehyde 3-phosphate <=> D-Erythrose 4-phosphate + D-Fructose 6-phosphate (R08575, EC 2.2.1.2). Catalysed by transaldolase: HZ99_07995.
8) D-Erythrose 4-phosphate + D-Xylulose 5-phosphate <=> D-Fructose 6-phosphate + D-Glyceraldehyde 3-phosphate. D-Fructose 6-phosphate + D-Glyceraldehyde 3-phosphate <=> D-Erythrose 4-phosphate + D-Xylulose 5-phosphate (R01067, EC 2.2.1.1). Catalysed by transketolase: HZ99_15625.
9) D-Fructose 6-phosphate <=> alpha-D-Glucose 6-phosphate. alpha-D-Glucose 6-phosphate <=> D-Fructose 6-phosphate (R13199, EC 5.3.1.9). Catalysed by glucose-6-phosphate isomerase: HZ99_22305.
10) alpha-D-Glucose 6-phosphate <=> beta-D-Glucose 6-phosphate (R02739, EC 5.3.1.9). Catalysed by glucose-6-phosphate isomerase: HZ99_22305.

## Reaction sequence 2
1) beta-D-Glucose 6-phosphate => D-Glucono-1,5-lactone 6-phosphate. Reaction R02736 (HZ99_04130, HZ99_10255), as in step 1 of reaction sequence 1.
2) D-Glucono-1,5-lactone 6-phosphate => 6-Phospho-D-gluconate. Reaction R02035 (HZ99_10250, HZ99_01035), as in step 2 of reaction sequence 1.
3) 6-Phospho-D-gluconate => 2-Dehydro-3-deoxy-6-phospho-D-gluconate. 6-Phospho-D-gluconate <=> 2-Dehydro-3-deoxy-6-phospho-D-gluconate + H2O (R02036, EC 4.2.1.12). Catalysed by phosphogluconate dehydratase: HZ99_10870.
4) 2-Dehydro-3-deoxy-6-phospho-D-gluconate <=> D-Glyceraldehyde 3-phosphate + Pyruvate (R05605, EC 4.1.2.14). Catalysed by 2-dehydro-3-deoxyphosphogluconate aldolase / (4S)-4-hydroxy-2-oxoglutarate aldolase: HZ99_10245.

## Further reactions
D-Fructose 1,6-bisphosphate <=> D-Glyceraldehyde 3-phosphate. D-Fructose 1,6-bisphosphate <=> Glycerone phosphate + D-Glyceraldehyde 3-phosphate (R01068, EC 4.1.2.13). Catalysed by fructose-bisphosphate aldolase, class II: HZ99_15600.
D-Ribose 5-phosphate <=> 5-Phospho-alpha-D-ribose 1-diphosphate. ATP + D-Ribose 5-phosphate <=> AMP + 5-Phospho-alpha-D-ribose 1-diphosphate (R01049, EC 2.7.6.1). Catalysed by ribose-phosphate pyrophosphokinase: HZ99_22780.
2-Dehydro-3-deoxy-D-gluconate => 2-Dehydro-3-deoxy-6-phospho-D-gluconate. ATP + 2-Dehydro-3-deoxy-D-gluconate <=> ADP + 2-Dehydro-3-deoxy-6-phospho-D-gluconate (R01541, EC 2.7.1.45). Catalysed by 2-dehydro-3-deoxygluconokinase: HZ99_05215.
D-Glyceraldehyde 3-phosphate => 3-Phospho-D-glycerate. D-Glyceraldehyde 3-phosphate + NADP+ + H2O <=> 3-Phospho-D-glycerate + NADPH + H+ (R01058, EC 1.2.1.9). Catalysed by glyceraldehyde-3-phosphate dehydrogenase (NADP+): HZ99_04595.
D-Fructose 1,6-bisphosphate => D-Fructose 6-phosphate. D-Fructose 1,6-bisphosphate + H2O <=> D-Fructose 6-phosphate + Orthophosphate (R00762, EC 3.1.3.11). Catalysed by fructose-1,6-bisphosphatase I: HZ99_19850.
alpha-D-Glucose 6-phosphate <=> beta-D-Fructose 6-phosphate (R02740, EC 5.3.1.9). Catalysed by glucose-6-phosphate isomerase: HZ99_22305.
D-Gluconic acid => 6-Phospho-D-gluconate. ATP + D-Gluconic acid <=> ADP + 6-Phospho-D-gluconate (R01737, EC 2.7.1.12). Catalysed by gluconokinase: HZ99_10150.
2-Keto-D-gluconic acid => 6-Phospho-2-dehydro-D-gluconate. ATP + 2-Keto-D-gluconic acid <=> ADP + 6-Phospho-2-dehydro-D-gluconate (R02658, EC 2.7.1.13). Catalysed by dehydrogluconokinase: HZ99_04025.
D-Gluconic acid => 2-Keto-D-gluconic acid. D-Gluconic acid + FAD <=> 2-Keto-D-gluconic acid + FADH2 (R01741, EC 1.1.99.3). Catalysed by gluconate 2-dehydrogenase alpha chain: HZ99_18090; gluconate 2-dehydrogenase gamma chain: HZ99_18085; gluconate 2-dehydrogenase (acceptor) , cytochrome c subunit: HZ99_18095.
D-Glycerate => 2-Phospho-D-glycerate. D-Glycerate + ATP <=> 2-Phospho-D-glycerate + ADP (R08572, EC 2.7.1.165). Catalysed by glycerate 2-kinase: HZ99_26130.
D-Ribose <=> D-Ribose 5-phosphate. ATP + D-Ribose <=> ADP + D-Ribose 5-phosphate (R01051, EC 2.7.1.15). Catalysed by ribokinase: HZ99_07355.
alpha-D-Ribose 1-phosphate <=> D-Ribose 5-phosphate (R01057, EC 5.4.2.2). Catalysed by phosphoglucomutase: HZ99_02960; phosphomannomutase / phosphoglucomutase: HZ99_16955.
beta-D-Glucose <=> D-Glucono-1,5-lactone. beta-D-Glucose + NAD+ <=> D-Glucono-1,5-lactone + NADH + H+ (R01520, EC 1.1.1.47). Catalysed by glucose 1-dehydrogenase: HZ99_00170.
beta-D-Glucose <=> D-Glucono-1,5-lactone. beta-D-Glucose + NADP+ <=> D-Glucono-1,5-lactone + NADPH + H+ (R01521, EC 1.1.1.47). Catalysed by glucose 1-dehydrogenase: HZ99_00170.
2-Amino-2-deoxy-D-gluconate => 2-Dehydro-3-deoxy-D-gluconate. 2-Amino-2-deoxy-D-gluconate <=> 2-Dehydro-3-deoxy-D-gluconate + Ammonia (R01544, EC 4.3.1.9). Catalysed by glucosaminate ammonia-lyase: HZ99_22980.
Deoxyribose <=> 2-Deoxy-D-ribose 5-phosphate. 2-Deoxy-D-ribose 5-phosphate + ADP <=> Deoxyribose + ATP (R02750, EC 2.7.1.15). Catalysed by ribokinase: HZ99_07355.
D-Glucose => D-Glucono-1,5-lactone. D-Glucose + Ubiquinone <=> D-Glucono-1,5-lactone + Ubiquinol (R06620, EC 1.1.5.2). Catalysed by quinoprotein glucose dehydrogenase: HZ99_11610.
D-Ribose 1,5-bisphosphate => 5-Phospho-alpha-D-ribose 1-diphosphate. D-Ribose 1,5-bisphosphate + ATP <=> 5-Phospho-alpha-D-ribose 1-diphosphate + ADP (R06836, EC 2.7.4.23). Catalysed by ribose 1,5-bisphosphokinase: HZ99_26100.

## Other genes on the map
HZ99_12015: bifunctional glyoxylate/hydroxypyruvate reductase
HZ99_04035: bifunctional glyoxylate/hydroxypyruvate reductase

The pathway described above: Pentose phosphate pathway - Pseudomonas fluorescens UK4
KEGG pathway pfn00030
Class: Metabolism > Carbohydrate metabolism

The pentose phosphate pathway is a process of glucose turnover that produces NADPH as reducing equivalents and pentoses as essential parts of nucleotides. There are two different phases in the pathway. One is irreversible oxidative phase in which glucose-6P is converted to ribulose-5P by oxidative decarboxylation, and NADPH is generated. The other is reversible non-oxidative phase in which phosphorylated sugars are interconverted to generate xylulose-5P, ribulose-5P, and ribose-5P. Phosphoribosyl pyrophosphate (PRPP) formed from ribose-5P is an activated compound used in the biosynthesis of histidine and purine/pyrimidine nucleotides. This pathway map also shows the Entner-Doudoroff pathway where 6-P-gluconate is dehydrated and then cleaved into pyruvate and glyceraldehyde-3P.

## Modules complete in this genome
Pentose phosphate pathway (Pentose phosphate cycle) (M00004)
PRPP biosynthesis, ribose-5P => PRPP (M00005)
Pentose phosphate pathway, oxidative phase, glucose-6P => ribulose-5P (M00006)
Pentose phosphate pathway, non-oxidative phase, fructose-6P => ribose-5P (M00007)
Entner-Doudoroff pathway, glucose-6P => glyceraldehyde-3P + pyruvate (M00008)
